Path2Models BMID000000142634: Streptomycin biosynthesis
Organism: Lactobacillus johnsonii DPC 6026
5 reactions and 5 genes.
The model assigns no subsystems; reactions are grouped by the KEGG pathway of their KEGG reaction, so a group may be only a fragment of its pathway. Arrows are two-way because the pipeline did not curate directions.

reaction | equation | compartment | EC | gene rule | PMID
dTDP-6-deoxy-L-talose:NADP+ 4-oxidoreductase | H(+) + dTDP-4-dehydro-6-deoxy-L-mannose(2-) + NADPH <-> NADP(+) + dTDP-6-deoxy-beta-L-mannose | intracellular | 1.1.1.133, 1.1.1.134 | LJP_1111c | -
dTDP-4-dehydro-6-deoxy-D-glucose 3,5-epimerase | dTDP-4-dehydro-6-deoxy-L-mannose(2-) <-> dTDP-4-dehydro-6-deoxy-alpha-D-glucose | intracellular | 5.1.3.13 | LJP_1112c | -
dTDPglucose 4,6-hydro-lyase | H2O + dTDP-4-dehydro-6-deoxy-alpha-D-glucose <-> dTDP-alpha-D-glucose | intracellular | 4.2.1.46 | LJP_1114c | -
dTTP:alpha-D-glucose-1-phosphate thymidylyltransferase | H(+) + diphosphate(3-) + dTDP-alpha-D-glucose <-> H(+) + dTTP(3-) + alpha-D-glucose 1-phosphate(2-) | intracellular | 2.7.7.24, 2.7.7.33 | LJP_1113c | -
alpha-D-Glucose 1-phosphate 1,6-phosphomutase | beta-D-glucose 6-phosphate(2-) <-> alpha-D-glucose 1-phosphate(2-) | intracellular | 5.4.2.2, 5.4.2.5 | LJP_1290c | -